tRNA charging in Lactiplantibacillus plantarum WCFS1
Subsystem of Generated from BioCyc Pathway/Genome Database (SystemsBioinformatics/pub-data), a genome-scale metabolic model of Lactiplantibacillus plantarum WCFS1. It holds 21 reactions and 22 genes.

1. L-tryptophan-tRNATrp ligase (AMP-forming) (TRYPTOPHAN--TRNA-LIGASE-RXN), EC 6.1.1.2
   L-tryptophan + a tRNATrp + ATP -> AMP + an L-tryptophanyl-[tRNATrp] + diphosphate  (CCO-CYTOSOL)
   Genes: lp_0434
   Note: BIOCYC: TRYPTOPHAN--TRNA-LIGASE-RXN

2. L-valine:tRNAVal ligase (AMP-forming) (VALINE--TRNA-LIGASE-RXN), EC 6.1.1.9
   a tRNAVal + L-valine + ATP -> an L-valyl-[tRNAVal] + AMP + diphosphate  (CCO-CYTOSOL)
   Genes: lp_2322
   Note: BIOCYC: VALINE--TRNA-LIGASE-RXN

3. L-phenylalanine:tRNAPhe ligase (AMP-forming) (PHENYLALANINE--TRNA-LIGASE-RXN), EC 6.1.1.20
   a tRNAPhe + L-phenylalanine + ATP -> an L-phenylalanyl-[tRNAPhe] + AMP + diphosphate  (CCO-CYTOSOL)
   Genes: (lp_1558) or (lp_1559)
   Note: BIOCYC: PHENYLALANINE--TRNA-LIGASE-RXN

4. L-threonine:tRNAThr ligase (AMP-forming) (THREONINE--TRNA-LIGASE-RXN), EC 6.1.1.3
   a tRNAThr + L-threonine + ATP -> an L-threonyl-[tRNAThr] + AMP + diphosphate  (CCO-CYTOSOL)
   Genes: lp_1514
   Note: BIOCYC: THREONINE--TRNA-LIGASE-RXN

5. RXN-16165, EC 6.1.1.10
   initiator tRNAMet + L-methionine + ATP -> an L-methionyl-[initiator tRNAMet] + AMP + diphosphate  (CCO-CYTOSOL)
   Note: BIOCYC: RXN-16165

6. L-serine:tRNASer ligase (AMP-forming) (SERINE--TRNA-LIGASE-RXN), EC 6.1.1.11
   a tRNAser + L-serine + ATP -> an L-seryl-[tRNAser] + AMP + diphosphate  (CCO-CYTOSOL)
   Note: BIOCYC: SERINE--TRNA-LIGASE-RXN

7. GlnRS (GLUTAMINE--TRNA-LIGASE-RXN), EC 6.1.1.18
   a tRNAGln + L-glutamine + ATP -> an L-glutaminyl-[tRNAGln] + AMP + diphosphate  (CCO-CYTOSOL)
   Note: BIOCYC: GLUTAMINE--TRNA-LIGASE-RXN

8. ARGININE--TRNA-LIGASE-RXN, EC 6.1.1.19
   a tRNAArg + L-arginine + ATP -> an L-arginyl-[tRNAArg] + AMP + diphosphate  (CCO-CYTOSOL)
   Genes: lp_1391
   Note: BIOCYC: ARGININE--TRNA-LIGASE-RXN

9. L-leucine:tRNALeu ligase (AMP-forming) (LEUCINE--TRNA-LIGASE-RXN), EC 6.1.1.4
   a tRNALeu + L-leucine + ATP -> an L-leucyl-[tRNALeu] + AMP + diphosphate  (CCO-CYTOSOL)
   Genes: lp_1316
   Note: BIOCYC: LEUCINE--TRNA-LIGASE-RXN

10. ALANINE--TRNA-LIGASE-RXN, EC 6.1.1.7
   a tRNAAla + L-alanine + ATP -> an L-alanyl-[tRNAAla] + AMP + diphosphate  (CCO-CYTOSOL)
   Genes: lp_2277
   Note: BIOCYC: ALANINE--TRNA-LIGASE-RXN

11. ISOLEUCINE--TRNA-LIGASE-RXN, EC 6.1.1.5
   a tRNAIle + L-isoleucine + ATP -> an L-isoleucyl-[tRNAIle] + AMP + diphosphate  (CCO-CYTOSOL)
   Genes: lp_2187
   Note: BIOCYC: ISOLEUCINE--TRNA-LIGASE-RXN

12. L-proline:tRNAPro ligase (AMP-forming) (PROLINE--TRNA-LIGASE-RXN), EC 6.1.1.15
   a tRNAPro + L-proline + ATP -> an L-prolyl-[tRNAPro] + AMP + diphosphate  (CCO-CYTOSOL)
   Genes: lp_2048
   Note: BIOCYC: PROLINE--TRNA-LIGASE-RXN

13. HISTIDINE--TRNA-LIGASE-RXN, EC 6.1.1.21
   a tRNAHis + L-histidine + ATP -> an L-histidyl-[tRNAHis] + AMP + diphosphate  (CCO-CYTOSOL)
   Genes: (lp_2561) or (lp_1981)
   Note: BIOCYC: HISTIDINE--TRNA-LIGASE-RXN

14. ASPARTATE--TRNA-LIGASE-RXN, EC 6.1.1.12
   tRNAasp + L-aspartate + ATP -> an L-aspartyl-[tRNAasp] + AMP + diphosphate  (CCO-CYTOSOL)
   Genes: lp_1980
   Note: BIOCYC: ASPARTATE--TRNA-LIGASE-RXN

15. GLYCINE--TRNA-LIGASE-RXN, EC 6.1.1.14
   a tRNAGly + glycine + ATP -> a glycyl-[tRNAGly] + AMP + diphosphate  (CCO-CYTOSOL)
   Genes: (lp_1964) or (lp_1965)
   Note: BIOCYC: GLYCINE--TRNA-LIGASE-RXN

16. CYSTEINE--TRNA-LIGASE-RXN, EC 6.1.1.16
   a tRNACys + L-cysteine + ATP -> an L-cysteinyl-[tRNACys] + AMP + diphosphate  (CCO-CYTOSOL)
   Genes: lp_0610
   Note: BIOCYC: CYSTEINE--TRNA-LIGASE-RXN

17. Glutamate--tRNA ligase (GLURS-RXN), EC 6.1.1.17
   a tRNAglu + L-glutamate + ATP -> an L-glutamyl-[tRNAGlu] + AMP + diphosphate  (CCO-CYTOSOL)
   Genes: lp_0609
   Note: BIOCYC: GLURS-RXN

18. L-tyrosine:tRNATyr ligase (AMP-forming) (TYROSINE--TRNA-LIGASE-RXN), EC 6.1.1.1
   a tRNATyr + L-tyrosine + ATP -> an L-tyrosyl-[tRNATyr] + AMP + diphosphate  (CCO-CYTOSOL)
   Genes: lp_2807
   Note: BIOCYC: TYROSINE--TRNA-LIGASE-RXN

19. L-lysine-transfer RNA ligase (LYSINE--TRNA-LIGASE-RXN), EC 6.1.1.6
   L-lysine + a tRNALys + ATP -> an L-lysyl-[tRNALys] + AMP + diphosphate  (CCO-CYTOSOL)
   Genes: lp_0550
   Note: BIOCYC: LYSINE--TRNA-LIGASE-RXN

20. ASPARAGINE--TRNA-LIGASE-RXN, EC 6.1.1.22
   tRNAAsn + L-asparagine + ATP -> an L-asparaginyl-[tRNAAsn] + AMP + diphosphate  (CCO-CYTOSOL)
   Genes: (lp_0956) or (lp_1740)
   Note: BIOCYC: ASPARAGINE--TRNA-LIGASE-RXN

21. L-methionine:tRNAMet ligase (AMP-forming) (METHIONINE--TRNA-LIGASE-RXN), EC 6.1.1.10
   elongator tRNAMet + L-methionine + ATP -> an L-methionyl-[elongator tRNAMet] + AMP + diphosphate  (CCO-CYTOSOL)
   Genes: lp_0454
   Note: BIOCYC: METHIONINE--TRNA-LIGASE-RXN

Genes: lp_0434, lp_2322, lp_1558, lp_1559, lp_1514, lp_1391, lp_1316, lp_2277, lp_2187, lp_2048, lp_2561, lp_1981, lp_1980, lp_1964, lp_1965, lp_0610, lp_0609, lp_2807, lp_0550, lp_0956, lp_1740, lp_0454